1776.13 (emmamglass/ProbioticsAndWomensHealth): Limonene and pinene degradation
Organism: Mycolicibacterium flavescens
11 reactions and 84 genes.
The model file names no subsystems; reactions are grouped by the subsystem or pathway that their identifiers have in BiGG, VMH, KEGG or MetaCyc, so a group may be only a fragment of its pathway.
Gene identifiers with a prefix, such as mhas:MHAS_03101, appear to be sequence matches in KEGG and can belong to other species.

- cis-2-Methyl-5-isopropylhexa-2,5-dienoyl-CoA + H2O <=> 3-Hydroxy-2,6-dimethyl-5-methylene-heptanoyl-CoA in the cytosol. cis-2-Methyl-5-isopropylhexa-2,5-dienoyl-CoA hydro-lyase (EC 4.2.1.17), encoded by mhas:MHAS_03101 or mphl:MPHLCCUG_01865 or mrh:MycrhN_1189 or mphl:MPHLCCUG_01989 or mphl:MPHLCCUG_00948 or mdu:MDUV_31490 or msp:Mspyr1_46770 or aja:AJAP_28295 or mva:Mvan_4253 or mdu:MDUV_30950 or sdf:ACG33_12435 or mphl:MPHLCCUG_04137 or mdu:MDUV_51180 or mhas:MHAS_02950 or mphl:MPHLCCUG_04271 or mcb:Mycch_4550 or mhas:MHAS_00736 or mphl:MPHLCCUG_03191 or mhas:MHAS_00199 or mmal:CKJ54_17920 or mdu:MDUV_31580 or mthn:4412656_03245 or msa:Mycsm_05402 or mfj:MFLOJ_43190 or mav:MAV_2551 or msa:Mycsm_01531 or mphl:MPHLCCUG_04270 or mrh:MycrhN_0739 or mphl:MPHLCCUG_04881 or mphl:MPHLCCUG_02875 or mvq:MYVA_4022 or mye:AB431_01850 or mphl:MPHLCCUG_03658 or msa:Mycsm_00898 or mphl:MPHLCCUG_01899 or mdx:BTO20_31090 or mphl:MPHLCCUG_00240 or mrh:MycrhN_0471 or mcht:MCHIJ_42380 or mir:OCQ_28620 or mphl:MPHLCCUG_03577.
- trans-2-Methyl-5-isopropylhexa-2,5-dienoyl-CoA + H2O <=> 3-Hydroxy-2,6-dimethyl-5-methylene-heptanoyl-CoA in the cytosol. trans-2-Methyl-5-isopropylhexa-2,5-dienoyl-CoA hydro-lyase (EC 4.2.1.17), encoded by mhas:MHAS_03101 or mphl:MPHLCCUG_01865 or mrh:MycrhN_1189 or mphl:MPHLCCUG_01989 or mphl:MPHLCCUG_00948 or mdu:MDUV_31490 or msp:Mspyr1_46770 or aja:AJAP_28295 or mva:Mvan_4253 or mdu:MDUV_30950 or sdf:ACG33_12435 or mphl:MPHLCCUG_04137 or mdu:MDUV_51180 or mhas:MHAS_02950 or mphl:MPHLCCUG_04271 or mcb:Mycch_4550 or mhas:MHAS_00736 or mphl:MPHLCCUG_03191 or mhas:MHAS_00199 or mmal:CKJ54_17920 or mdu:MDUV_31580 or mthn:4412656_03245 or msa:Mycsm_05402 or mfj:MFLOJ_43190 or mav:MAV_2551 or msa:Mycsm_01531 or mphl:MPHLCCUG_04270 or mrh:MycrhN_0739 or mphl:MPHLCCUG_04881 or mphl:MPHLCCUG_02875 or mvq:MYVA_4022 or mye:AB431_01850 or mphl:MPHLCCUG_03658 or msa:Mycsm_00898 or mphl:MPHLCCUG_01899 or mdx:BTO20_31090 or mphl:MPHLCCUG_00240 or mrh:MycrhN_0471 or mcht:MCHIJ_42380 or mir:OCQ_28620 or mphl:MPHLCCUG_03577.
- (1R,2R,4S)-1-methyl-4-(prop-1-en-2-yl)cyclohexane-1,2-diol => (4S)-Limonene-1,2-epoxide + H2O in the cytosol. limonene-1,2-epoxide hydrolase (EC 3.3.2.8), encoded by mphl:MPHLCCUG_03150 or spkc:KC8_09370 or bcen:DM39_4070.
- Limonene-1,2-diol => Limonene oxide + H2O in the cytosol. limonene-1,2-epoxide hydrolase (EC 3.3.2.8), encoded by mphl:MPHLCCUG_03150 or spkc:KC8_09370 or bcen:DM39_4070.
- (+)-Limonene + NADPH + O2 + H+ => H2O + NADP + Limonene oxide in the cytosol. limonene,NADPH:oxygen oxidoreductase (EC 1.14.13.107), encoded by myv:G155_01850 or mphl:MPHLCCUG_00069 or pdx:Psed_2538 or sct:SCAT_0119 or spkc:KC8_08220 or bgz:XH91_33915 or mche:BB28_02480.
- Limonene + NADH + O2 + H+ => (4S)-Limonene-1,2-epoxide + H2O + NAD in the cytosol. (S)-limonene,NADH:oxygen oxidoreductase (EC 1.14.13.107), encoded by myv:G155_01850 or mphl:MPHLCCUG_00069 or pdx:Psed_2538 or sct:SCAT_0119 or spkc:KC8_08220 or bgz:XH91_33915 or mche:BB28_02480.
- NADH + O2 + H+ + (+)-Limonene => H2O + NAD + Limonene oxide in the cytosol. Limonene 1,2-Monooxygenase (EC 1.14.13.107), encoded by myv:G155_01850 or mphl:MPHLCCUG_00069 or pdx:Psed_2538 or sct:SCAT_0119 or spkc:KC8_08220 or bgz:XH91_33915 or mche:BB28_02480.
- NADPH + O2 + H+ + Limonene => H2O + NADP + (4S)-Limonene-1,2-epoxide in the cytosol. (S)-limonene,NADPH:oxygen oxidoreductase (EC 1.14.13.107), encoded by myv:G155_01850 or mphl:MPHLCCUG_00069 or pdx:Psed_2538 or sct:SCAT_0119 or spkc:KC8_08220 or bgz:XH91_33915 or mche:BB28_02480.
- (4S,7R)-4-Isopropenyl-7-methyl-2-oxo-oxepanone + H2O => (3S)-6-Hydroxy-3-isopropenyl-heptanoate + H+ in the cytosol. 4-isopropenyl-7-methyloxepan-2-one lactonohydrolase (EC 3.1.1.83), encoded by brc:BCCGELA001_30945 or pmob:HG718_09215 or mid:MIP_04719 or age:AA314_00828 or lmoi:VV02_08280 or tbh:Tbon_06875 or mcht:MCHIJ_02000 or msl:Msil_0233 or lmoi:VV02_16325 or kphy:AOZ06_24390.
- Perillyl alcohol + NAD <=> Perillaldehyde + NADH + H+ in the cytosol. Perillyl-alcohol:NAD+ oxidoreductase (EC 1.1.1.144), encoded by ag:AAC25032.
- Perillaldehyde + H2O + NAD <=> Perillic acid + NADH + 2 H+ in the cytosol. Aldehyde:NAD+ oxidoreductase (EC 1.2.1.3), encoded by rop:ROP_pROB01-04030 or mhas:MHAS_03168 or mthn:4412656_03233 or mphl:MPHLCCUG_00064 or mdu:MDUV_22830 or mit:OCO_13440 or mhas:MHAS_01019 or mdu:MDUV_31420 or mhas:MHAS_03122 or mit:OCO_38460 or mdu:MDUV_30430 or msa:Mycsm_02123 or myv:G155_01255 or mrh:MycrhN_1503 or msa:Mycsm_03185 or mva:Mvan_4953 or mdu:MDUV_35040 or mit:OCO_33880 or msa:Mycsm_05677 or psea:WY02_17810 or mphl:MPHLCCUG_03719 or mphl:MPHLCCUG_01568.